Methionine and cysteine metabolism in Bifidobacterium dentium ATCC 27679
Subsystem of AGORA2 Bifidobacterium dentium ATCC 27679, a genome-scale metabolic model of Bifidobacterium dentium ATCC 27679, version 2.01. It holds 19 reactions and 26 genes.

1. Methyltransferase (5MTHCYST), EC 2.1.1.-
   5 Methyltetrahydropteroyltri L glutamate + S-Adenosyl-L-homocysteine + H+ ⇌ S-Adenosyl-L-methionine + Tetrahydropteroyltri L glutamate  (cytosol)
   Genes: WP_003841802.1 or HMPREF0168_RS03610

2. Adenosylhomocysteinase (AHC), EC 3.3.1.1
   S-Adenosyl-L-homocysteine + H2O ⇌ Adenosine + L-homocysteine  (cytosol)
   Genes: HMPREF0168_RS07055 or WP_003842620.1

3. O-Acetyl-L-homoserine acetate-lyase (AHSERL3), EC 2.5.1.49
   O-Acetyl-L-homoserine + Reduced thioredoxin + thiosulfate(2-) ⇌ Acetate + H+ + L-homocysteine + Sulfite + Oxidized thioredoxin  (cytosol)
   Genes: HMPREF0168_RS05645 or HMPREF0168_RS06610

4. Cystathionine Beta-Synthase (CYSTS), EC 4.2.1.22
   L-homocysteine + L-serine → L-cystathionine + H2O  (cytosol)
   Genes: 871562.3.79_8.peg

5. Cystathionine G-Lyase (CYSTGL), EC 4.4.1.1
   L-cystathionine + H2O → 2-Oxobutanoate + L-cysteine + Ammonium  (cytosol)
   Genes: HMPREF0168_RS06270 or WP_003842655.1

6. Cysteine Desulfhydrase (CYSDS), EC 4.4.1.1
   L-cysteine + H2O → Hydrogen sulfide + Ammonium + Pyruvate  (cytosol)
   Genes: WP_003842655.1 or HMPREF0168_RS06270

7. O-acetylhomoserine (thiol)-lyase (AHSERL2), EC 2.5.1.49
   O-Acetyl-L-homoserine + Hydrogen sulfide → Acetate + H+ + L-homocysteine  (cytosol)
   Genes: 871562.3.150.peg or 871562.3.1991.peg

8. 5 methyltetrahydropteroyltriglutamate homocysteine S methyltransferase (MTHPTGHM), EC 2.1.1.14
   5 Methyltetrahydropteroyltri L glutamate + L-homocysteine → L-methionine + Tetrahydropteroyltri L glutamate  (cytosol)
   Genes: 871562.3.1571_20.peg or 871562.3.1594_18.peg

9. Methionine Adenosyltransferase (METAT), EC 2.5.1.6
   ATP + H2O + L-methionine → S-Adenosyl-L-methionine + phosphate + Diphosphate  (cytosol)
   Genes: HMPREF0168_RS05960

10. cysteine synthase (CYSS), EC 2.5.1.47
   O-Acetyl-L-serine + Hydrogen sulfide → Acetate + L-cysteine + H+  (cytosol)
   Genes: 871562.3.79_8.peg

11. O-succinylhomoserine lyase reversible (SHSL1r), EC 4.2.99.9
   L-cysteine + O-Succinyl-L-homoserine ⇌ L-cystathionine + H+ + Succinate  (cytosol)
   Genes: WP_003842485.1

12. O-succinylhomoserine lyase (H2S), irreversible (SHSL2), EC 4.2.99.9
   Hydrogen sulfide + O-Succinyl-L-homoserine → H+ + L-homocysteine + Succinate  (cytosol)
   Genes: HMPREF0168_RS05645 or HMPREF0168_RS06610

13. S-adenosylhomocysteine nucleosidase reversible (AHCYSNS_r), EC 3.2.2.9
   S-Adenosyl-L-homocysteine + H2O ⇌ Adenine + S-Ribosyl-L-homocysteine  (cytosol)
   Genes: HMPREF0168_RS07505 and (HMPREF0168_RS07505 or WP_003837455.1)

14. S-ribosylhomocysteine cleavage enzyme (RHCCE), EC 4.4.1.21
   S-Ribosyl-L-homocysteine → 4,5-dihydroxy-2,3-pentanedione + L-homocysteine  (cytosol)
   Genes: WP_003844880.1 or HMPREF0168_RS06260

15. homoserine O-trans-acetylase (HSERTA), EC 2.3.1.31
   Acetyl-CoA + L-homoserine ⇌ O-Acetyl-L-homoserine + CoA  (cytosol)
   Genes: 871562.3.2.peg

16. 3-Mercaptolactate:NAD+ Oxidoreductase (MCLOR), EC 1.1.1.27
   3-Mercaptolactate + NAD+ ⇌ H+ + 3-mercaptopyruvate + NADH  (cytosol)
   Genes: HMPREF0168_RS01685 or WP_003839412.1

17. Serine acetyltransferase (EC 2.3.1.30) (SERATi)
   Acetyl-CoA + L-serine → O-Acetyl-L-serine + CoA  (cytosol)
   Genes: 871562.3.1117_4.peg or 871562.3.1359_4.peg or 871562.3.720_4.peg

18. O-succinylhomoserine lyase (elimination) (SHSL4)
   H2O + O-Succinyl-L-homoserine → 2-Oxobutanoate + H+ + Ammonium + Succinate  (cytosol)
   Genes: WP_003842485.1

19. L-Serine Ammonia-Lyase Ec:4.3.1.17 (r0060)
   L-serine → Ammonium + Pyruvate  (cytosol)
   Genes: HMPREF0168_RS04845 and HMPREF0168_RS04845

Genes: WP_003841802.1, HMPREF0168_RS03610, HMPREF0168_RS07055, WP_003842620.1, HMPREF0168_RS07505, WP_003837455.1, 871562.3.150.peg, 871562.3.1991.peg, HMPREF0168_RS05645, HMPREF0168_RS06610, WP_003842655.1, HMPREF0168_RS06270, 871562.3.79_8.peg, 871562.3.2.peg, HMPREF0168_RS01685, WP_003839412.1, HMPREF0168_RS05960, 871562.3.1571_20.peg, 871562.3.1594_18.peg, WP_003844880.1, HMPREF0168_RS06260, 871562.3.1117_4.peg, 871562.3.1359_4.peg, 871562.3.720_4.peg, WP_003842485.1, HMPREF0168_RS04845